One subsystem of SRR9275023.asm1 (Gibbons-Lab/2021_microbiome_course_data), a genome-scale metabolic model of an organism or community that the file does not name: 82 reactions and 45 genes.
The model file names no subsystems; reactions are grouped by the subsystem or pathway that their identifiers have in BiGG, VMH, KEGG or MetaCyc, so a group may be only a fragment of its pathway.

reaction | equation | compartment | EC | gene rule | PMID
Adenine deaminase | Adenine + H2O + H+ => Hypoxanthine + Ammonium | cytosol | 3.5.4.2 | k141_55_47 | -
Hypoxanthine phosphoribosyltransferase (Hypoxanthine) | Hypoxanthine + 5-Phospho-alpha-D-ribose 1-diphosphate => IMP + Diphosphate | cytosol | 2.4.2.8 | k141_33_33 | -
Purine-nucleoside phosphorylase (Deoxyinosine) | Deoxyinosine + Phosphate <=> 2-Deoxy-D-ribose 1-phosphate + Hypoxanthine | cytosol | 2.4.2.1, 2.4.2.4 | - | -
Thymidine phosphorylase | Phosphate + Thymidine <=> 2-Deoxy-D-ribose 1-phosphate + Thymine | cytosol | 2.4.2.2, 2.4.2.4 | - | -
Adenylate kinase | AMP + ATP <=> 2 ADP | cytosol | 2.7.4.3 | k141_70_29 | -
Adentylate kinase (GTP) | AMP + GTP <=> ADP + GDP | cytosol | 2.7.4.10, 2.7.4.4 | k141_70_29 | -
Adenylate cyclase | ATP => CAMP + Diphosphate | cytosol | 4.6.1.1 | k141_32_212 | -
3',5'-cyclic-nucleotide phosphodiesterase | CAMP + H2O => AMP + H+ | cytosol | 3.1.4.17, 3.1.4.53 | - | -
Adenosine kinase | Adenosine + ATP => ADP + AMP + H+ | cytosol | 2.7.1.20, 2.7.1.74 | k141_70_29 | -
ADPribose diphosphatase | ADPribose + H2O => AMP + 2 H+ + Alpha-D-Ribose 5-phosphate | cytosol | 3.6.1.13 | k141_26_28 or k141_51_17 | -
Adenine phosphoribosyltransferase | Adenine + 5-Phospho-alpha-D-ribose 1-diphosphate => AMP + Diphosphate | cytosol | 2.4.2.7, 2.4.2.8 | k141_33_33 or k141_58_64 | -
Ap4A synthetase | 2 ATP + H+ => P1,P4-Bis(5'-adenosyl) tetraphosphate + Diphosphate | cytosol | 2.7.7 | k141_33_5 | -
Ap4A hydrolase | P1,P4-Bis(5'-adenosyl) tetraphosphate + H2O => 2 ADP + 2 H+ | cytosol | 3.6.1.41 | - | -
ATP amine hydrolysis (spontaneous) | ATP + H2O + H+ => ITP + Ammonium | cytosol | 3.5.4.17, 3.5.4.18 | none (spontaneous) | -
Adentylate kinase (ITP) | AMP + ITP <=> ADP + IDP | cytosol | - | k141_70_29 | -
Nucleoside triphosphate pyrophosphorylase (itp) | H2O + ITP => H+ + IMP + Diphosphate | cytosol | 3.6.1.-, 3.6.1.8, 3.6.1.9 | k141_32_49 or k141_41_39 | -
Cytosine deaminase | Cytosine + H2O + H+ => Ammonium + Uracil | cytosol | 3.5.4.1 | k141_54_46 or k141_57_70 | -
Dihydrouracil dehydrogenase (NAD) | 5,6-dihydrouracil + NAD+ <=> H+ + NADH + Uracil | cytosol | 1.3.1.1 | k141_73_4 | -
Pyrimidine-nucleoside phosphorylase (uracil) | Phosphate + Uridine <=> Alpha-D-Ribose 1-phosphate + Uracil | cytosol | 2.4.2.2, 2.4.2.3 | - | -
Uracil phosphoribosyltransferase | 5-Phospho-alpha-D-ribose 1-diphosphate + Uracil => Diphosphate + UMP | cytosol | 2.4.2.9 | k141_69_27 | -
UMP kinase | ATP + UMP <=> ADP + UDP | cytosol | 2.7.4.14, 2.7.4.22, 2.7.4.4 | k141_31_41 or k141_58_72 or (k141_31_41 and k141_58_72) | -
Cytidylate kinase (CMP) | ATP + CMP <=> ADP + CDP | cytosol | 2.7.4.14, 2.7.4.25 | k141_58_72 | -
Nucleoside-diphosphate kinase (ATP:CDP) | ATP + CDP <=> ADP + CTP | cytosol | 2.7.4.6 | k141_70_29 | -
Nucleoside-triphosphatase (CTP) | CTP + H2O => CDP + H+ + Phosphate | cytosol | 3.6.1.15, 3.6.1.5 | k141_41_40 | -
Pyruvate kinase(4) | CDP + H+ + Phosphoenolpyruvate => CTP + Pyruvate | cytosol | 2.7.1.40 | k141_51_18 | -
Nucleoside triphosphate pyrophosphorylase (ctp) | CTP + H2O => CMP + H+ + Diphosphate | cytosol | 3.6.1.65, 3.6.1.8, 3.6.1.9 | k141_55_52 or k141_8_8 | -
Ribonucleoside triphosphate reductase  CTP | CTP + Reduced thioredoxin => DCTP + H2O + Oxidized thioredoxin | cytosol | 1.17.4.2 | k141_20_14 or k141_75_6 or (k141_75_5 and k141_75_6) | -
DCTP deaminase | DCTP + H2O + H+ => DUTP + Ammonium | cytosol | 3.5.4.13 | k141_54_42 | -
DUTP diphosphatase | DUTP + H2O => DUMP + H+ + Diphosphate | cytosol | 3.6.1.-, 3.6.1.23, 3.6.1.9 | k141_32_49 or k141_41_39 or k141_55_140 | -
Thymidylate synthase | DUMP + 5,10-Methylenetetrahydrofolate => 7,8-Dihydrofolate + DTMP | cytosol | 2.1.1.45 | k141_33_17 | -
DTMP kinase | ATP + DTMP <=> ADP + DTDP | cytosol | 2.7.4.12, 2.7.4.13, 2.7.4.9 | k141_73_67 | -
Nucleoside-diphosphate kinase (ATP:dTDP) | ATP + DTDP <=> ADP + DTTP | cytosol | 2.7.4.6 | k141_70_29 | -
Uridylate kinase (dUMP) | ATP + DUMP <=> ADP + DUDP | cytosol | 2.7.4.13, 2.7.4.4, 2.7.4.9 | k141_31_41 or k141_58_72 or k141_73_67 | -
Nucleoside-diphosphate kinase (ATP:dUDP) | ATP + DUDP <=> ADP + DUTP | cytosol | 2.7.4.6 | k141_70_29 | -
Nucleoside-diphosphate kinase (ATP:dCDP) | ATP + DCDP <=> ADP + DCTP | cytosol | 2.7.4.6 | k141_70_29 | -
Nucleoside triphosphate pyrophosphorylase (dctp) | DCTP + H2O => DCMP + H+ + Diphosphate | cytosol | 3.6.1.12, 3.6.1.65, 3.6.1.9 | k141_55_52 or k141_8_8 | -
Cytidylate kinase (dCMP) | ATP + DCMP <=> ADP + DCDP | cytosol | 2.7.4.13, 2.7.4.14, 2.7.4.25 | k141_58_72 | -
Ribonucleoside-triphosphate reductase (CTP) (flavodoxin) | CTP + Flavodoxin (reduced) - obsolete => DCTP + Flavodoxin (oxidized) - obsolete + H2O | cytosol | - | k141_75_6 or (k141_75_5 and k141_75_6) | -
Ribonucleoside-diphosphate reductase (CDP) | CDP + Reduced thioredoxin => DCDP + H2O + Oxidized thioredoxin | cytosol | 1.17.4.1 | k141_20_14 or k141_54_26 or (k141_20_14 and k141_54_26) or (k141_54_26 and k141_54_28) or (k141_54_25 and k141_54_26 and k141_54_28) | -
Ribonucleoside-diphosphate reductase (CDP) (glutaredoxin) | CDP + Glutaredoxin (reduced) => DCDP + Glutaredoxin (oxidized) + H2O | cytosol | - | k141_54_26 and k141_54_28 | -
Deoxyadenylate kinase | ATP + DAMP <=> ADP + DADP | cytosol | 2.7.4.11, 2.7.4.13, 2.7.4.3 | k141_70_29 | -
Nucleoside-diphosphate kinase (ATP:dADP) | ATP + DADP <=> ADP + DATP | cytosol | 2.7.4.6 | k141_70_29 | -
DATP amine hydrolysis (spontaneous) | DATP + H2O + H+ => DITP(4-) + Ammonium | cytosol | - | none (spontaneous) | -
Nucleoside triphosphate pyrophosphorylase (ditp) | DITP(4-) + H2O => DIMP C10H12N4O7P + H+ + Diphosphate | cytosol | 3.6.1.-, 3.6.1.66 | k141_32_49 or k141_41_39 | -
5'-nucleotidase (dIMP) | DIMP C10H12N4O7P + H2O => Deoxyinosine + Phosphate | cytosol | - | - | -
Diguanylate cyclase | 2 GTP => Cyclic diguanosine monophosphate + 2 Diphosphate | cytosol | - | k141_41_74 or k141_41_75 or k141_57_90 or k141_57_96 | -
GTP diphosphohydrolase | GTP + 2 H2O => GMP + 2 H+ + 2 Phosphate | cytosol | 3.6.1.5 | k141_55_141 | -
Guanylate kinase (GMP:ATP) | ATP + GMP <=> ADP + GDP | cytosol | 2.7.4.8 | k141_57_130 | -
GTP amine hydrolysis (spontaneous) | GTP + H2O + H+ => Ammonium + XTP | cytosol | - | none (spontaneous) | -
Nucleoside triphosphate pyrophosphorylase (xtp) | H2O + XTP => H+ + Diphosphate + Xanthosine 5'-phosphate | cytosol | 3.6.1.-, 3.6.1.66 | k141_32_49 or k141_41_39 | -
Guanine deaminase | Guanine + H2O + H+ => Ammonium + Xanthine | cytosol | 3.5.4.3 | k141_54_46 | -
Xanthine phosphoribosyltransferase | 5-Phospho-alpha-D-ribose 1-diphosphate + Xanthine => Diphosphate + Xanthosine 5'-phosphate | cytosol | 2.4.2.22, 2.4.2.8 | k141_32_198 or k141_33_33 | -
Guanine phosphoribosyltransferase | Guanine + 5-Phospho-alpha-D-ribose 1-diphosphate => GMP + Diphosphate | cytosol | 2.4.2.22, 2.4.2.7, 2.4.2.8 | k141_33_33 or k141_58_64 | -
Inosine hydrolase | H2O + Inosine => Hypoxanthine + D-Ribose | cytosol | 3.2.2.1, 3.2.2.2, 3.2.2.8 | k141_41_66 or k141_57_160 | -
Linear diguanylate phosphodiesterase | 5-Phosphoguanylyl(3->5)guanosine + H2O => 2 GMP + H+ | cytosol | - | - | -
Nucleoside-diphosphate kinase (ATP:GDP) | ATP + GDP <=> ADP + GTP | cytosol | 2.7.4.6 | k141_70_29 | -
Nucleoside-diphosphate kinase (ATP:UDP) | ATP + UDP <=> ADP + UTP | cytosol | 2.7.4.6 | k141_70_29 | -
Nucleoside triphosphate pyrophosphorylase (utp) | H2O + UTP => H+ + Diphosphate + UMP | cytosol | 3.6.1.8, 3.6.1.9 | k141_32_49 or k141_41_39 | -
Ribonucleoside triphosphate reductase  UTP | Reduced thioredoxin + UTP => DUTP + H2O + Oxidized thioredoxin | cytosol | 1.17.4.2 | k141_20_14 or k141_75_6 or (k141_75_5 and k141_75_6) | -
Ribonucleoside-triphosphate reductase (UTP) (flavodoxin) | Flavodoxin (reduced) - obsolete + UTP => DUTP + Flavodoxin (oxidized) - obsolete + H2O | cytosol | - | k141_75_6 or (k141_75_5 and k141_75_6) | -
Nicotinate-nucleotide adenylyltransferase | ATP + H+ + Nicotinate D-ribonucleotide <=> Deamino-NAD+ + Diphosphate | cytosol | 2.7.7.1, 2.7.7.18 | k141_51_59 | -
Nucleoside-triphosphatase (GTP) | GTP + H2O => GDP + H+ + Phosphate | cytosol | 3.6.1.15, 3.6.1.5, 3.6.5.1, 3.6.5.2, 3.6.5.3, 3.6.5.4, 3.6.5.5, 3.6.5.6 | k141_55_16 or k141_70_13 or k141_72_76 or (k141_72_76 and k141_72_77) | -
Nucleoside triphosphate pyrophosphorylase (gtp) | GTP + H2O => GMP + H+ + Diphosphate | cytosol | 3.6.1.-, 3.6.1.8, 3.6.1.9 | k141_32_49 or k141_41_39 or k141_54_26 or k141_8_8 | -
Nucleoside triphosphate tripolyhydrolase | GTP + H2O => Guanosine + Inorganic triphosphate | cytosol | - | k141_72_23 | -
Pyruvate kinase(2) | H+ + Phosphoenolpyruvate + UDP => Pyruvate + UTP | cytosol | 2.7.1.40 | k141_51_18 | -
Pyruvate kinase(3) | GDP + H+ + Phosphoenolpyruvate => GTP + Pyruvate | cytosol | 2.7.1.40 | k141_51_18 | -
Ribonucleoside-diphosphate reductase (ADP) | ADP + Reduced thioredoxin => DADP + H2O + Oxidized thioredoxin | cytosol | 1.17.4.1 | k141_20_14 or k141_54_26 or (k141_20_14 and k141_54_26) or (k141_54_26 and k141_54_28) or (k141_54_25 and k141_54_26 and k141_54_28) | -
Ribonucleoside-diphosphate reductase (ADP) (glutaredoxin) | ADP + Glutaredoxin (reduced) => DADP + Glutaredoxin (oxidized) + H2O | cytosol | - | k141_54_26 and k141_54_28 | -
Ribonucleoside-diphosphate reductase (GDP) | GDP + Reduced thioredoxin => DGDP + H2O + Oxidized thioredoxin | cytosol | 1.17.4.1 | k141_20_14 or k141_54_26 or (k141_20_14 and k141_54_26) or (k141_54_26 and k141_54_28) or (k141_54_25 and k141_54_26 and k141_54_28) | -
Deoxyguanylate kinase (dGMP:ATP) | ATP + DGMP <=> ADP + DGDP | cytosol | 2.7.4.12, 2.7.4.13, 2.7.4.8 | k141_57_130 | -
Nucleoside-diphosphate kinase (ATP:dGDP) | ATP + DGDP <=> ADP + DGTP | cytosol | 2.7.4.6 | k141_70_29 | -
Nucleoside triphosphate pyrophosphorylase (dgtp) | DGTP + H2O => DGMP + H+ + Diphosphate | cytosol | 3.6.1.-, 3.6.1.19, 3.6.1.9 | k141_32_49 or k141_41_39 or k141_8_8 | -
Nucleoside triphosphate tripolyhydrolase | DGTP + H2O => Deoxyguanosine + Inorganic triphosphate | cytosol | 3.1.5.1 | k141_72_23 | -
Ribonucleoside-diphosphate reductase (GDP) (glutaredoxin) | GDP + Glutaredoxin (reduced) => DGDP + Glutaredoxin (oxidized) + H2O | cytosol | - | k141_54_26 and k141_54_28 | -
Ribonucleoside-diphosphate reductase (UDP) | Reduced thioredoxin + UDP => DUDP + H2O + Oxidized thioredoxin | cytosol | 1.17.4.1 | k141_20_14 or k141_54_26 or (k141_20_14 and k141_54_26) or (k141_54_26 and k141_54_28) or (k141_54_25 and k141_54_26 and k141_54_28) | -
Ribonucleoside-diphosphate reductase (UDP) (glutaredoxin) | Glutaredoxin (reduced) + UDP => DUDP + Glutaredoxin (oxidized) + H2O | cytosol | - | k141_54_26 and k141_54_28 | -
Ribonucleoside triphosphate reductase  ATP | ATP + Reduced thioredoxin => DATP + H2O + Oxidized thioredoxin | cytosol | 1.17.4.2 | k141_20_14 or k141_75_6 or (k141_75_5 and k141_75_6) | -
Ribonucleoside-triphosphate reductase (ATP) (flavodoxin) | ATP + Flavodoxin (reduced) - obsolete => DATP + Flavodoxin (oxidized) - obsolete + H2O | cytosol | - | k141_75_6 or (k141_75_5 and k141_75_6) | -
Ribonucleoside triphosphate reductase  GTP | GTP + Reduced thioredoxin => DGTP + H2O + Oxidized thioredoxin | cytosol | 1.17.4.2 | k141_20_14 or k141_75_6 or (k141_75_5 and k141_75_6) | -
Ribonucleoside-triphosphate reductase (GTP) (flavodoxin) | Flavodoxin (reduced) - obsolete + GTP => DGTP + Flavodoxin (oxidized) - obsolete + H2O | cytosol | - | k141_75_6 or (k141_75_5 and k141_75_6) | -
Thymidine kinase (ATP:thymidine) | ATP + Thymidine => ADP + DTMP + H+ | cytosol | 2.7.1.145, 2.7.1.21 | k141_73_67 | -
Xanthosine hydrolase | H2O + Xanthosine => D-Ribose + Xanthine | cytosol | 3.2.2.1 | k141_57_160 | -

Subsystem: Nucleotide Salvage Pathway